Valine, leucine and isoleucine degradation in Terriglobus saanensis (strain ATCC BAA-1853 / DSM 23119 / SP1PR4)
Subsystem of Path2Models BMID000000140643, a genome-scale metabolic model of Terriglobus saanensis (strain ATCC BAA-1853 / DSM 23119 / SP1PR4). It holds 15 reactions and 8 genes.
The model assigns no subsystems; reactions are grouped by the KEGG pathway of their KEGG reaction, so a group may be only a fragment of its pathway. Arrows are two-way because the pipeline did not curate directions.

- H(+) + [Dihydrolipoyllysine-residue (2-methylpropanoyl)transferase] S-(2-methylpropanoyl)dihydrolipoyllysine + Thiamine diphosphate <-> 2-Methyl-1-hydroxypropyl-TPP + Enzyme N6-(lipoyl)lysine in the intracellular. R07600 (EC 1.2.4.4), encoded by AciPR4_2010. KEGG R07600.
- 2 H(+) + 3-methyl-2-oxobutanoate + Thiamine diphosphate <-> CO(2) + 2-Methyl-1-hydroxypropyl-TPP in the intracellular. R07599 (EC 1.2.4.4), encoded by AciPR4_2010. KEGG R07599.
- 2 H(+) + (S)-3-methyl-2-oxovalerate + Thiamine diphosphate <-> CO(2) + 2-Methyl-1-hydroxybutyl-TPP in the intracellular. R07603 (EC 1.2.4.4), encoded by AciPR4_2010 or AciPR4_0011. KEGG R07603.
- H(+) + [Dihydrolipoyllysine-residue (2-methylpropanoyl)transferase] S-(2-methylbutanoyl)dihydrolipoyllysine + Thiamine diphosphate <-> 2-Methyl-1-hydroxybutyl-TPP + Enzyme N6-(lipoyl)lysine in the intracellular. R07604 (EC 1.2.4.4), encoded by AciPR4_2010 or AciPR4_0011. KEGG R07604.
- H(+) + NADH(2-) + Enzyme N6-(lipoyl)lysine <-> dihydrolipoylprotein + NAD(+) in the intracellular. enzyme N6-(dihydrolipoyl)lysine:NAD+ oxidoreductase (EC 1.8.1.4), encoded by AciPR4_0011 or AciPR4_0074 or AciPR4_0636 or AciPR4_2010 or AciPR4_2172. KEGG R07618.
- dihydrolipoylprotein + 2-methylbutanoyl-CoA <-> CoA + [Dihydrolipoyllysine-residue (2-methylpropanoyl)transferase] S-(2-methylbutanoyl)dihydrolipoyllysine in the intracellular. (S)-2-methylbutanoyl-CoA:enzyme N6-(dihydrolipoyl)lysine S-(2-methylbutanoyl)transferase (EC 2.3.1.168), encoded by AciPR4_0011 or AciPR4_2010. KEGG R03174.
- H(+) + NADH(2-) + NH4(+) + 4-methyl-2-oxopentanoate <-> L-leucine zwitterion + H2O + NAD(+) in the intracellular. L-leucine:NAD+ oxidoreductase (deaminating) (EC 1.4.1.9), encoded by AciPR4_3164. KEGG R01088.
- 4-methyl-2-oxopentanoate + L-glutamate <-> L-leucine zwitterion + 2-oxoglutarate in the intracellular. L-Leucine:2-oxoglutarate aminotransferase (EC 2.6.1.42, 2.6.1.6, 2.6.1.67), encoded by AciPR4_3164 or MetaCyc_GHYY_3205_MONOMER. KEGG R01090.
- 3-methyl-2-oxobutanoate + L-glutamate <-> L-valine zwitterion + 2-oxoglutarate in the intracellular. L-Valine:2-oxoglutarate aminotransferase (EC 2.6.1.42, 2.6.1.6), encoded by AciPR4_3164 or MetaCyc_GHYY_3205_MONOMER. KEGG R01214.
- 2-oxoglutarate + L-isoleucine zwitterion <-> (S)-3-methyl-2-oxovalerate + L-glutamate in the intracellular. L-Isoleucine:2-oxoglutarate aminotransferase (EC 2.6.1.42, 2.6.1.67), encoded by AciPR4_3164 or MetaCyc_GHYY_3205_MONOMER. KEGG R02199.
- H2O + L-isoleucine zwitterion + dioxygen <-> NH4(+) + hydrogen peroxide + (S)-3-methyl-2-oxovalerate in the intracellular. L-Isoleucine:oxygen oxidoreductase (deaminating) (EC 1.4.3.2), encoded by AciPR4_3164. KEGG R02197.
- H(+) + NADH(2-) + NH4(+) + 3-methyl-2-oxobutanoate <-> L-valine zwitterion + H2O + NAD(+) in the intracellular. L-Valine:NAD+ oxidoreductase(deaminating) (EC 1.4.1.23, 1.4.1.9), encoded by AciPR4_3164. KEGG R01434.
- H(+) + [Dihydrolipoyllysine-residue (2-methylpropanoyl)transferase] S-(3-methylbutanoyl)dihydrolipoyllysine + Thiamine diphosphate <-> 3-Methyl-1-hydroxybutyl-TPP + Enzyme N6-(lipoyl)lysine in the intracellular. R07602 (EC 1.2.4.4), encoded by AciPR4_2010. KEGG R07602.
- 2 H(+) + 4-methyl-2-oxopentanoate + Thiamine diphosphate <-> CO(2) + 3-Methyl-1-hydroxybutyl-TPP in the intracellular. R07601 (EC 1.2.4.4), encoded by AciPR4_2010. KEGG R07601.
- (R)-methylmalonyl-CoA(5-) <-> (S)-methylmalonyl-CoA(5-) in the intracellular. Methylmalonyl-CoA epimerase (EC 5.1.99.1), encoded by AciPR4_3516. KEGG R02765.

Genes: AciPR4_0011, AciPR4_0074, AciPR4_0636, AciPR4_2010, AciPR4_2172, AciPR4_3164, MetaCyc_GHYY_3205_MONOMER, AciPR4_3516